Pinene, camphor and geraniol degradation - Labrenzia sp. CP4
KEGG pathway lap00907
Organism: Labrenzia sp. CP4 (Prokaryotes > Bacteria > Alphaproteobacteria > Labrenzia)
Derived from the reference map by orthology, which does not show that the pathway is active here.
Only part of this genome's gene assignments is listed here.
Class: Metabolism > Metabolism of terpenoids and polyketides

## Reactions
* 3-Hydroxy-3-(4-methylpent-3-en-1-yl)glutaryl-CoA => 7-Methyl-3-oxo-6-octenoyl-CoA. 3-Hydroxy-3-(4-methylpent-3-en-1-yl)glutaryl-CoA <=> 7-Methyl-3-oxo-6-octenoyl-CoA + Acetate (R08090, EC 4.1.3.4). Catalysed by hydroxymethylglutaryl-CoA lyase: ACP90_03085.
* (2E)-5-Methylhexa-2,4-dienoyl-CoA => 3-Hydroxy-5-methylhex-4-enoyl-CoA. (2E)-5-Methylhexa-2,4-dienoyl-CoA + H2O <=> 3-Hydroxy-5-methylhex-4-enoyl-CoA (R08093, EC 4.2.1.17). Catalysed by enoyl-CoA hydratase: ACP90_26290; 3-hydroxyacyl-CoA dehydrogenase / enoyl-CoA hydratase / 3-hydroxybutyryl-CoA epimerase: ACP90_21660.
* 3-Hydroxy-5-methylhex-4-enoyl-CoA => 5-Methyl-3-oxo-4-hexenoyl-CoA. 3-Hydroxy-5-methylhex-4-enoyl-CoA + NAD+ <=> 5-Methyl-3-oxo-4-hexenoyl-CoA + NADH + H+ (R08094, EC 1.1.1.35). Catalysed by 3-hydroxyacyl-CoA dehydrogenase / enoyl-CoA hydratase / 3-hydroxybutyryl-CoA epimerase: ACP90_21660.
* cis-2-Methyl-5-isopropylhexa-2,5-dienoyl-CoA => 3-Hydroxy-2,6-dimethyl-5-methylene-heptanoyl-CoA. cis-2-Methyl-5-isopropylhexa-2,5-dienoyl-CoA + H2O <=> 3-Hydroxy-2,6-dimethyl-5-methylene-heptanoyl-CoA (R06411, EC 4.2.1.17). Catalysed by enoyl-CoA hydratase: ACP90_26290; 3-hydroxyacyl-CoA dehydrogenase / enoyl-CoA hydratase / 3-hydroxybutyryl-CoA epimerase: ACP90_21660.
* trans-2-Methyl-5-isopropylhexa-2,5-dienoyl-CoA => 3-Hydroxy-2,6-dimethyl-5-methylene-heptanoyl-CoA. trans-2-Methyl-5-isopropylhexa-2,5-dienoyl-CoA + H2O <=> 3-Hydroxy-2,6-dimethyl-5-methylene-heptanoyl-CoA (R06412, EC 4.2.1.17). Catalysed by enoyl-CoA hydratase: ACP90_26290; 3-hydroxyacyl-CoA dehydrogenase / enoyl-CoA hydratase / 3-hydroxybutyryl-CoA epimerase: ACP90_21660.
